Glycolysis/gluconeogenesis in Escherichia coli PA28
Subsystem of AGORA2 Escherichia coli PA28, a genome-scale metabolic model of Escherichia coli PA28, version 2.01. It holds 33 reactions and 42 genes.

- H2O + Salicin 6-phosphate => 2-(Hydroxymethyl)phenol + D-Glucose 6-phosphate in the cytosol. 6-phospho-beta-glucosidase (EC 3.2.1.86), encoded by ECPA28_RS07445.
- D-Glucose 6-phosphate <=> beta-D-glucose 6-phosphate in the cytosol. alpha-D-Glucose 6-phosphate ketol-isomerase (EC 5.3.1.9), encoded by ECPA28_RS01670.
- beta-D-glucose 6-phosphate <=> D-Fructose 6-phosphate in the cytosol. beta-D-Glucose 6-phosphate ketol-isomerase (EC 5.3.1.9), encoded by ECPA28_RS01670.
- ATP + D-Fructose 6-phosphate => ADP + D-Fructose 1,6-bisphosphate + H+ in the cytosol. Phosphofructokinase (EC 2.7.1.11), encoded by 1005501.3.2269_23.peg or 1005501.3.4851_22.peg.
- D-Fructose 1,6-bisphosphate <=> Dihydroxyacetone phosphate + Glyceraldehyde 3-phosphate in the cytosol. Fructose-Bisphosphate Aldolase (EC 4.1.2.13), encoded by 1005501.3.2796_4.peg or 1005501.3.3742_5.peg or 1005501.3.4319_5.peg.
- Dihydroxyacetone phosphate <=> Glyceraldehyde 3-phosphate in the cytosol. Triose-Phosphate Isomerase (EC 5.3.1.1), encoded by 1005501.3.4855_45.peg.
- Glyceraldehyde 3-phosphate + NAD+ + phosphate <=> 3-Phospho-D-glyceroyl phosphate + H+ + NADH in the cytosol. Glyceraldehyde-3-Phosphate Dehydrogenase (EC 1.2.1.12, 1.2.1.59), encoded by ECPA28_RS13955 or ECPA28_RS15965.
- 3-Phospho-D-glyceroyl phosphate + H2O => 3-Phospho-D-glycerate + H+ + phosphate in the cytosol. Acylphosphatase (EC 3.6.1.7), encoded by ECPA28_RS19580.
- 3-Phospho-D-glycerate + ATP <=> 3-Phospho-D-glyceroyl phosphate + ADP in the cytosol. Phosphoglycerate Kinase (EC 2.7.2.3), encoded by 1005501.3.3743_30.peg.
- D-Glycerate 2-phosphate <=> 3-Phospho-D-glycerate in the cytosol. Phosphoglycerate Mutase (EC 5.4.2.1, 5.4.2.11, 5.4.2.12), encoded by 1005501.3.117_33.peg or 1005501.3.4471_34.peg or 1005501.3.931_33.peg.
- D-Fructose 1,6-bisphosphate + H2O => D-Fructose 6-phosphate + phosphate in the cytosol. Fructose-Bisphosphatase (EC 3.1.3.11), encoded by 1005501.3.3752_10.peg or 1005501.3.4861_10.peg or 1005501.3.5199_8.peg.
- D-Glucose 6-phosphate <=> D-Fructose 6-phosphate in the cytosol. Glucose-6-Phosphate Isomerase (EC 5.3.1.9), encoded by 1005501.3.4964_27.peg.
- beta D-Glucose 1-phosphate <=> beta-D-glucose 6-phosphate in the cytosol. phosphoglucomutase (EC 5.4.2.2), encoded by ECPA28_RS16225.
- D-Glucose 1-phosphate <=> D-Glucose 6-phosphate in the cytosol. Phosphoglucomutase (EC 5.4.2.2, 5.4.2.5, 5.4.2.8), encoded by ECPA28_RS21185.
- H2O + Salicin 6-phosphate => 2-(Hydroxymethyl)phenol + beta-D-glucose 6-phosphate in the cytosol. Salicin 6 phosphate glucohydrolase (EC 3.2.1.86), encoded by ECPA28_RS08430 or ECPA28_RS07445.
- Arbutin 6-phosphate + H2O => D-Glucose 6-phosphate + Hydroquinone in the cytosol. Arbutin 6-phosphate glucohydrolase (EC 3.2.1.86), encoded by ECPA28_RS07445.
- Arbutin 6-phosphate + H2O => beta-D-glucose 6-phosphate + Hydroquinone in the cytosol. Arbutin 6-phosphate glucohydrolase (EC 3.2.1.86), encoded by ECPA28_RS08430 or ECPA28_RS07445.
- Acetate + ATP + CoA => Acetyl-CoA + AMP + Diphosphate in the cytosol. Acetyl Coenzyme A Synthetase (EC 6.2.1.1), encoded by ECPA28_RS01380.
- S-Acetyldihydrolipoamide + CoA <=> Acetyl-CoA + dihydrolipoamide in the cytosol. pyruvate dehydrogenase (dihydrolipoamide) reversible (EC 2.3.1.12), encoded by ECPA28_RS24070.
- dihydrolipoamide + NAD+ => H+ + lipoamide + NADH in the cytosol. pyruvate dehydrogenase (dihydrolipoamide dehydrogenase) (EC 1.8.1.4), encoded by ECPA28_RS24065 or ECPA28_RS24065 or ECPA28_RS23010.
- Ethanol + NAD+ <=> Acetaldehyde + H+ + NADH in the cytosol. alcohol dehydrogenase (ethanol) (EC 1.1.1.1, 1.1.1.71), encoded by ECPA28_RS04040 or ECPA28_RS15675 or ECPA28_RS22865 or ECPA28_RS00435 or ECPA28_RS16960.
- 6-Phospho-beta-D-glucosyl-(1,4)-D-glucose + H2O => D-Glucose 6-phosphate + D-glucose in the cytosol. 6-phospho-beta-glucosidase (EC 3.2.1.86), encoded by ECPA28_RS07445.
- beta D-glucose <=> D-glucose in the cytosol. aldose 1-epimerase (glucose), reversible (EC 5.1.3.3), encoded by ECPA28_RS20860.
- ATP + D-glucose => ADP + D-Glucose 6-phosphate + H+ in the cytosol. Hexokinase (D-Glucose:ATP) (EC 2.7.1.1, 2.7.1.2), encoded by ECPA28_RS09845.
- D-Glycerate 2-phosphate <=> H2O + Phosphoenolpyruvate in the cytosol. Enolase (EC 4.2.1.11), encoded by 1005501.3.3574_3.peg.
- ADP + H+ + Phosphoenolpyruvate => ATP + Pyruvate in the cytosol. Pyruvate Kinase (EC 2.7.1.40), encoded by 1005501.3.2221_36.peg or 1005501.3.2413_36.peg.
- L-lactate + NAD+ <=> H+ + NADH + Pyruvate in the cytosol. L-Lactate Dehydrogenase (EC 1.1.1.27), encoded by ECPA28_RS03965.
- ATP + H2O + Pyruvate => AMP + 2 H+ + Phosphoenolpyruvate + phosphate in the cytosol. phosphoenolpyruvate synthase (EC 2.7.9.2), encoded by ECPA28_RS14345.
- ATP + D-Fructose 1-phosphate => ADP + D-Fructose 1,6-bisphosphate + H+ in the cytosol. fructose-1-phosphate kinase (EC 2.7.1.56), encoded by unknown gene and ECPA28_RS11160.
- D-Glucose 1-phosphate + H2O => D-glucose + phosphate in the cytosol. Glucose-1-phosphatase, irreversible, encoded by ECPA28_RS19070.
- ATP + D-Glucose 1-phosphate + H+ => ADP alpha-D-glucoside(2-) + Diphosphate in the cytosol. glucose-1-phosphate adenylyltransferase (EC 2.7.7.27), encoded by unknown gene and ECPA28_RS05000.
- ATP + beta D-glucose => ADP + beta-D-glucose 6-phosphate + H+ in the cytosol. ATPD-glucose 6-phosphotransferase (EC 2.7.1.1), encoded by ECPA28_RS09845.
- ATP + D-Tagatose 6-phosphate => ADP + H+ + D-Tagatose 1,6-biphosphate in the cytosol. Phosphofructokinase (EC 2.7.1.11), encoded by (ECPA28_RS11160 and unknown gene) or ECPA28_RS02230.